Cardiolipin Biosynthesis CL(a-13:0/i-14:0/i-17:0/i-20:0) (SMP0046110, PW047016)

Organism: Homo sapiens
Category: Disease

Reactions:
1. NADH + Dihydroxyacetone phosphate + Hydrogen Ion => NAD + Glycerol 3-phosphate; enzyme: Glycerol-3-phosphate dehydrogenase [NAD(+)], cytoplasmic (GPD1)
2. Anteisotridecanoyl-CoA + Glycerol 3-phosphate => Coenzyme A + LPA(a-13:0/0:0); enzyme: Glycerol-3-phosphate acyltransferase 1, mitochondrial (GPAM)
3. LPA(a-13:0/0:0) + Isotetradecanoyl-CoA => Coenzyme A + PA(a-13:0/i-14:0); enzyme: 1-acyl-sn-glycerol-3-phosphate acyltransferase epsilon (AGPAT5)
4. Cytidine triphosphate + PA(a-13:0/i-14:0) => CDP-DG(a-13:0/i-14:0) + Pyrophosphate; enzyme: Phosphatidate cytidylyltransferase 2 (CDS2); EC 2.7.7.41
5. CDP-DG(a-13:0/i-14:0) + Glycerol 3-phosphate => Cytidine monophosphate + PGP(a-13:0/i-14:0); enzyme: CDP-diacylglycerol--glycerol-3-phosphate 3-phosphatidyltransferase, mitochondrial (PGS1); EC 2.7.8.5
6. Water + PGP(a-13:0/i-14:0) => PG(a-13:0/i-14:0) + Phosphate; enzyme: Phosphatidylglycerophosphatase and protein-tyrosine phosphatase 1 (PTPMT1)
7. CDP-DG(i-17:0/i-20:0) + PG(a-13:0/i-14:0) => Cytidine monophosphate + CL(a-13:0/i-14:0/i-17:0/i-20:0); enzyme: Cardiolipin synthase (CRLS1)

Linked pathways:
Glycolysis via Dihydroxyacetone phosphate

Proteins:
Phosphatidate cytidylyltransferase 2 (CDS2, O95674); Cardiolipin synthase (CRLS1, Q9UJA2); CDP-diacylglycerol--glycerol-3-phosphate 3-phosphatidyltransferase, mitochondrial (PGS1, Q32NB8); Glycerol-3-phosphate acyltransferase 1, mitochondrial (GPAM, Q9HCL2); Glycerol-3-phosphate dehydrogenase [NAD(+)], cytoplasmic (GPD1, P21695); Phosphatidylglycerophosphatase and protein-tyrosine phosphatase 1 (PTPMT1, Q8WUK0); 1-acyl-sn-glycerol-3-phosphate acyltransferase epsilon (AGPAT5, Q9NUQ2)

Metabolites:
Anteisotridecanoyl-CoA; CDP-DG(a-13:0/i-14:0); CDP-DG(i-17:0/i-20:0); CL(a-13:0/i-14:0/i-17:0/i-20:0); Coenzyme A; Cytidine monophosphate; Cytidine triphosphate; Dihydroxyacetone phosphate; Glycerol 3-phosphate; Hydrogen Ion; Isotetradecanoyl-CoA; LPA(a-13:0/0:0); NAD; NADH; PA(a-13:0/i-14:0); PG(a-13:0/i-14:0); PGP(a-13:0/i-14:0); Phosphate; Pyrophosphate; Water

Summary:
Cardiolipin (CL) is an important component of the inner mitochondrial membrane where it constitutes about 20% of the total lipid composition. It is essential for the optimal function of numerous enzymes that are involved in mitochondrial energy metabolism. (Wikipedia) Cardiolipin biosynthesis occurs mainly in the mitochondria, but there also exists an alternative synthesis route for CDP-diacylglycerol that takes place in the endoplasmic reticulum. This second route may supplement this pathway. All membrane-localized enzymes are coloured dark green in the image. First, dihydroxyacetone phosphate (or glycerone phosphate) from glycolysis is used by the cytosolic enzyme glycerol-3-phosphate dehydrogenase [NAD(+)] to synthesize sn-glycerol 3-phosphate. Second, the mitochondrial outer membrane enzyme glycerol-3-phosphate acyltransferase esterifies an acyl-group to the sn-1 position of sn-glycerol 3-phosphate to form 1-acyl-sn-glycerol 3-phosphate (lysophosphatidic acid or LPA). Third, the enzyme 1-acyl-sn-glycerol-3-phosphate acyltransferase converts LPA into phosphatidic acid (PA or 1,2-diacyl-sn-glycerol 3-phosphate) by esterifying an acyl-group to the sn-2 position of the glycerol backbone. PA is then transferred to the inner mitochondrial membrane to continue cardiolipin synthesis. Fourth, magnesium-dependent phosphatidate cytidylyltransferase catalyzes the conversion of PA into CDP-diacylglycerol. Fifth, CDP-diacylglycerol--glycerol-3-phosphate 3-phosphatidyltransferase synthesizes phosphatidylglycerophosphate (PGP). Sixth, phosphatidylglycerophosphatase and protein-tyrosine phosphatase dephosphorylates PGP to form phosphatidylglycerol (PG). Last, cardiolipin synthase catalyzes the synthesis of cardiolipin by transferring a phosphatidyl group from a second CDP-diacylglycerol to PG. It requires a divalent metal cation cofactor. Newly synthesized cardiolipins undergo remodeling, a process carried out by the enzyme tafazzin. A mutated tafazzin gene disrupts this post-synthetic remodeling and causes Barth syndrome (BTHS), an X-linked human disease (PMID: 16973164). BTHS patients seem to lack acyl specificity and consequently, many potential cardiolipin species can exist (PMID: 16226238).

References:
PMID 16678169, PMID 21173190, PMID 22409430, PMID 18238778, PMID 16460752, PMID 24549054, PMID 7772607, PMID 14702039, PMID 17974005